Pentose and glucuronate interconversions in Actinobacillus pleuropneumoniae serovar 6 str Femo
Subsystem of AGORA2 Actinobacillus pleuropneumoniae serovar 6 str Femo, a genome-scale metabolic model of Actinobacillus pleuropneumoniae serovar 6 str Femo, version 2.01. It holds 18 reactions and 22 genes.

- D-ribulose 5-phosphate(2-) <=> D-Arabinose 5-phosphate in the cytosol. arabinose-5-phosphate isomerase (EC 5.3.1.13), encoded by APP6_RS01425. MetaNetX MNXR300.
- L-arabinose <=> L-Ribulose in the cytosol. L-arabinose isomerase (EC 5.3.1.4), encoded by APP6_RS06710. MetaNetX MNXR5440.
- 2-Dehydro-3-deoxy-D-gluconate + ATP => 2-Dehydro-3-deoxy-D-gluconate 6-phosphate + ADP + proton in the cytosol. 2-dehydro-3-deoxygluconokinase (EC 2.7.1.178, 2.7.1.45), encoded by APP6_RS08205.
- D-ribose <=> D-ribulose in the cytosol. D ribose aldose ketose isomerase, encoded by APP6_RS09445. MetaNetX MNXR71594.
- L-Galactono-1,4-lactone + O2 <=> L-ascorbate + Hydrogen peroxide + proton in the cytosol. L-Galactono-1,4-lactone:oxygen 3-oxidoreductase, encoded by WP_005602310.1.
- gamma-D-Galactonolactone + Water <=> D-Galactonate + proton in the cytosol. D-Galactono-1,4-lactone hydroxyacylhydrolase, encoded by WP_005606699.1.
- ATP + D-Galacturonate <=> ADP + D-Galacturonate 1-phosphate in the cytosol. ATP:D-galacturonate 1-phosphotransferase, encoded by WP_005601135.1.
- D-glucuronate <=> D-Fructuronate in the cytosol. glucuronate isomerase (D-glucuronate) (EC 5.3.1.12), encoded by WP_005606177.1. MetaNetX MNXR2849.
- D-Galacturonate <=> D-Tagaturonate in the cytosol. glucuronate isomerase (D-galacturonate) (EC 5.3.1.12), encoded by WP_005606177.1. MetaNetX MNXR84894.
- proton + (R)-lactaldehyde + Nicotinamide adenine dinucleotide - reduced <=> (R)-propane-1,2-diol + Nicotinamide adenine dinucleotide in the cytosol. lacaldehyde reductase (R-propane-1,2-diol forming) (EC 1.1.1.77), encoded by WP_005609112.1 or APP6_RS02330. MetaNetX MNXR30684.
- ATP + D-ribulose 5-phosphate(2-) <=> ADP + proton + D-Ribulose 1,5-bisphosphate in the cytosol. ATP:D-ribulose-5-phosphate 1-phosphotransferase (EC 2.7.1.19), encoded by APP6_RS05415. MetaNetX MNXR8268.
- L-Ribulose 5-phosphate <=> L-Xylulose 5-phosphate in the cytosol. L-ribulose-5-phosphate 3-epimerase (EC 5.1.3.22, 5.-.-.-), encoded by 754256.7.1997_38.peg. MetaNetX MNXR5347.
- L-Ribulose 5-phosphate <=> D-xylulose 5-phosphate(2-) in the cytosol. L-ribulose-phosphate 4-epimerase (EC 5.1.3.4), encoded by WP_005609131.1 or APP6_RS02405. MetaNetX MNXR4588.
- Uridine 5-diphospho-beta-(4-deoxy-4-formamido-L-arabinose) + Undecaprenyl phosphate <=> Undecaprenyl phosphate alpha-L-Ara4FN + UDP in the cytosol. UDP-4-deoxy-4-formamido-L-arabinose:undecaprenyl-phosphate 4-deoxy-4-formamido-L-arabinosyltransferase, encoded by APP6_RS00865.
- Undecaprenyl phosphate + UDP-D-galactose(2-) <=> alpha-D-Galactosyl-diphosphoundecaprenol + UMP in the cytosol. UDP galactose:undecaprenyl-phosphate galactose phosphotransferase, encoded by APP6_RS07785.
- aldehydo-D-xylose <=> D-xylulose in the cytosol. xylose isomerase (EC 5.3.1.5), encoded by (WP_005609380.1 or APP6_RS04250) or (APP6_RS03335 or WP_005601615.1). MetaNetX MNXR93714.
- 3-dehydro-L-gulonate + Nicotinamide adenine dinucleotide phosphate <=> (4R,5S)-4,5,6-trihydroxy-2,3-dioxohexanoate + proton + Nicotinamide adenine dinucleotide phosphate - reduced in the cytosol. 3-Dehydro-L-gulonate:NAD+ 2-oxidoreductase (EC 1.1.1.130), encoded by (APP6_RS00765 or WP_005608948.1) or (APP6_RS00765 or WP_005608948.1). MetaNetX MNXR5409.
- (4R,5S)-4,5,6-trihydroxy-2,3-dioxohexanoate + proton + Nicotinamide adenine dinucleotide - reduced => 3-dehydro-L-gulonate + Nicotinamide adenine dinucleotide in the cytosol. 2,3 dioxo-L-gulonate reductase (EC 1.1.1.-), encoded by (WP_005608948.1 or APP6_RS00765) or (WP_005608948.1 or APP6_RS00765). MetaNetX MNXR1722.

Genes: APP6_RS00765, WP_005608948.1, APP6_RS01425, APP6_RS06710, APP6_RS08205, APP6_RS09445, WP_005602310.1, WP_005606699.1, WP_005601135.1, WP_005606177.1, WP_005609112.1, APP6_RS02330, APP6_RS05415, 754256.7.1997_38.peg, WP_005609131.1, APP6_RS02405, APP6_RS00865, APP6_RS07785, WP_005609380.1, APP6_RS04250, APP6_RS03335, WP_005601615.1